Lactobacillus sakei strain RI-517 (Tjmoutinho/Lactobacillus): Pyrimidine metabolism
Organism: Latilactobacillus sakei
39 reactions and 41 genes.
The model file names no subsystems; reactions are grouped by the subsystem or pathway that their identifiers have in BiGG, VMH, KEGG or MetaCyc, so a group may be only a fragment of its pathway.

reaction | equation | compartment | EC | gene rule | PMID
rxn00364_c: ATP:CMP phosphotransferase | ATP + CMP + H+ <-> ADP + CDP | cytosol | 2.7.4.14, 2.7.4.25 | 1599__SBML_DOTDSBML_DOT__peg_._1467 | -
rxn06076_c: 2'-Deoxycytidine diphosphate:oxidized-thioredoxin 2'-oxidoreductase | CDP + trdrd -> H2O + dCDP + trdox | cytosol | 1.17.4.1 | (1599__SBML_DOTDSBML_DOT__peg_._1111 or 1599__SBML_DOTDSBML_DOT__peg_._1112 or 1599__SBML_DOTDSBML_DOT__peg_._1795) and (1599__SBML_DOTDSBML_DOT__peg_._1113 or 1599__SBML_DOTDSBML_DOT__peg_._1796) and (1599__SBML_DOTDSBML_DOT__peg_._1114 or 1599__SBML_DOTDSBML_DOT__peg_._632) | -
rxn01219_c: ATP:dCMP phosphotransferase | ATP + H+ + dCMP <-> ADP + dCDP | cytosol | 2.7.4.14, 2.7.4.25 | 1599__SBML_DOTDSBML_DOT__peg_._1467 | -
rxn05289_c: NADPH:oxidized-thioredoxin oxidoreductase | NADPH + H+ + trdox <-> NADP + trdrd | cytosol | 1.6.4.5, 1.8.1.9 | 1599__SBML_DOTDSBML_DOT__peg_._1505 or 1599__SBML_DOTDSBML_DOT__peg_._536 | -
rxn05235_c: 2'-Deoxyuridine 5'-triphosphate:oxydized-thioredoxin 2'-oxidoreductase | CTP + trdrd -> H2O + dCTP + trdox | cytosol | 1.17.4.2 | 1599__SBML_DOTDSBML_DOT__peg_._1961 | -
rxn05236_c: 2'-Deoxyuridine 5'-triphosphate:oxydized-thioredoxin 2'-oxidoreductase | UTP + trdrd -> H2O + dUTP + trdox | cytosol | 1.17.4.2 | 1599__SBML_DOTDSBML_DOT__peg_._1961 | -
rxn01519_c: dUTP nucleotidohydrolase | H2O + dUTP -> PPi + 2 H+ + dUMP | cytosol | 3.6.1.19, 3.6.1.23 | 1599__SBML_DOTDSBML_DOT__peg_._874 or 1599__SBML_DOTDSBML_DOT__peg_._1979 | -
rxn01518_c: ATP:deoxyuridine 5'-phosphotransferase | ATP + Deoxyuridine <-> ADP + H+ + dUMP | cytosol | 2.7.1.21 | 1599__SBML_DOTDSBML_DOT__peg_._367 | -
rxn01517_c: ATP:dUMP phosphotransferase | ATP + H+ + dUMP <-> ADP + dUDP | cytosol | 2.7.4.4, 2.7.4.9 | 1599__SBML_DOTDSBML_DOT__peg_._1355 | -
rxn01520_c: 5,10-Methylenetetrahydrofolate:dUMP C-methyltransferase | 5-10-Methylenetetrahydrofolate + dUMP -> dTMP + Dihydrofolate | cytosol | 2.1.1.45 | 1599__SBML_DOTDSBML_DOT__peg_._752 | -
rxn01143_c: ATP:thymidine 5'-phosphotransferase | ATP + Thymidine <-> ADP + H+ + dTMP | cytosol | 2.7.1.21 | 1599__SBML_DOTDSBML_DOT__peg_._367 | -
rxn01513_c: ATP:dTMP phosphotransferase | ATP + H+ + dTMP <-> ADP + dTDP | cytosol | 2.7.4.12, 2.7.4.13, 2.7.4.9 | 1599__SBML_DOTDSBML_DOT__peg_._1211 | -
rxn06075_c: 2'-Deoxyuridine 5'-diphosphate:oxidized-thioredoxin 2'-oxidoreductase | UDP + trdrd -> H2O + dUDP + trdox | cytosol | 1.17.4.1 | (1599__SBML_DOTDSBML_DOT__peg_._1111 or 1599__SBML_DOTDSBML_DOT__peg_._1112 or 1599__SBML_DOTDSBML_DOT__peg_._1795) and (1599__SBML_DOTDSBML_DOT__peg_._1113 or 1599__SBML_DOTDSBML_DOT__peg_._1796) and (1599__SBML_DOTDSBML_DOT__peg_._1114 or 1599__SBML_DOTDSBML_DOT__peg_._632) | -
rxn01217_c: dCMP aminohydrolase | H2O + H+ + dCMP -> NH3 + dUMP | cytosol | 3.5.4.12 | 1599__SBML_DOTDSBML_DOT__peg_._193 | -
rxn01465_c: (S)-Dihydroorotate amidohydrolase | H2O + S-Dihydroorotate <-> H+ + N-Carbamoyl-L-aspartate | cytosol | 3.5.2.3 | 1599__SBML_DOTDSBML_DOT__peg_._1808 | -
rxn00707_c: ITP:cytidine 5'-phosphotransferase | ITP + Cytidine <-> CMP + H+ + IDP | cytosol | 2.7.1.48 | 1599__SBML_DOTDSBML_DOT__peg_._1467 | -
rxn00715_c: ITP:uridine 5'-phosphotransferase | ITP + Uridine <-> H+ + IDP + UMP | cytosol | 2.7.1.48 | 1599__SBML_DOTDSBML_DOT__peg_._449 | -
rxn00713_c: GTP:uridine 5'-phosphotransferase | GTP + Uridine <-> GDP + H+ + UMP | cytosol | 2.7.1.48 | 1599__SBML_DOTDSBML_DOT__peg_._449 | -
rxn00119_c: ATP:UMP phosphotransferase | ATP + H+ + UMP <-> ADP + UDP | cytosol | 2.7.4.14, 2.7.4.22, 2.7.4.4 | 1599__SBML_DOTDSBML_DOT__peg_._1002 or 1599__SBML_DOTDSBML_DOT__peg_._1355 | -
rxn00709_c: ATP:uridine 5'-phosphotransferase | ATP + Uridine <-> ADP + H+ + UMP | cytosol | 2.7.1.48 | 1599__SBML_DOTDSBML_DOT__peg_._449 | -
rxn00369_c: GTP:cytidine 5'-phosphotransferase | GTP + Cytidine <-> GDP + CMP + H+ | cytosol | 2.7.1.-, 2.7.1.48 | 1599__SBML_DOTDSBML_DOT__peg_._449 | -
rxn00412_c: UTP:L-glutamine amido-ligase (ADP-forming) | H2O + ATP + L-Glutamine + UTP -> ADP + Phosphate + L-Glutamate + CTP + 2 H+ | cytosol | 6.3.4.2 | 1599__SBML_DOTDSBML_DOT__peg_._930 | -
rxn00410_c: UTP:ammonia ligase(ADP-forming) | ATP + NH3 + UTP <-> ADP + Phosphate + CTP + 2 H+ | cytosol | 6.3.4.2 | 1599__SBML_DOTDSBML_DOT__peg_._930 | -
rxn01025_c: 5-Methylcytosine aminohydrolase | H2O + H+ + 5-Methylcytosine -> NH3 + Thymine | cytosol | 3.5.4.1 | 1599__SBML_DOTDSBML_DOT__peg_._1744 or 1599__SBML_DOTDSBML_DOT__peg_._1855 | -
rxn00414_c: hydrogen-carbonate:L-glutamine amido-ligase (ADP-forming, carbamate-phosphorylating) | H2O + 2 ATP + L-Glutamine + H2CO3 -> 2 ADP + Phosphate + L-Glutamate + 2 H+ + Carbamoylphosphate | cytosol | 6.3.5.5 | 1599__SBML_DOTDSBML_DOT__peg_._1809 and 1599__SBML_DOTDSBML_DOT__peg_._1810 | -
rxn01018_c: Carbamoyl-phosphate:L-aspartate carbamoyltransferase | L-Aspartate + Carbamoylphosphate -> Phosphate + H+ + N-Carbamoyl-L-aspartate | cytosol | 2.1.3.2 | 1599__SBML_DOTDSBML_DOT__peg_._1807 | -
rxn00365_c: ATP:cytidine 5'-phosphotransferase | ATP + Cytidine <-> ADP + CMP + H+ | cytosol | 2.7.1.-, 2.7.1.213, 2.7.1.48 | 1599__SBML_DOTDSBML_DOT__peg_._449 | -
rxn00368_c: UTP:cytidine 5'-phosphotransferase | UTP + Cytidine <-> UDP + CMP + H+ | cytosol | 2.7.1.48 | 1599__SBML_DOTDSBML_DOT__peg_._449 | -
rxn01800_c: Deoxycytidine aminohydrolase | H2O + H+ + Deoxycytidine -> NH3 + Deoxyuridine | cytosol | 3.5.4.14, 3.5.4.5 | 1599__SBML_DOTDSBML_DOT__peg_._1364 | -
rxn01799_c: deoxyuridine:orthophosphate 2-deoxy-D-ribosyltransferase | Phosphate + Deoxyuridine <-> Uracil + deoxyribose-1-phosphate | cytosol | 2.4.2.1, 2.4.2.23, 2.4.2.3 | 1599__SBML_DOTDSBML_DOT__peg_._1023 or 1599__SBML_DOTDSBML_DOT__peg_._1019 | -
rxn00776_c: uracil hydro-lyase (adding D-ribose 5-phosphate;pseudouridine-5'-phosphate-forming) | Uracil + ribose-5-phosphate -> H2O + Pseudouridine 5'-phosphate | cytosol | 3.2.-.-, 4.2.1.70 | (1599__SBML_DOTDSBML_DOT__peg_._1804 or 1599__SBML_DOTDSBML_DOT__peg_._227 or 1599__SBML_DOTDSBML_DOT__peg_._60) and 1599__SBML_DOTDSBML_DOT__peg_._1473 and 1599__SBML_DOTDSBML_DOT__peg_._1989 | -
rxn00711_c: UMP:diphosphate phospho-alpha-D-ribosyltransferase | Uracil + PRPP -> PPi + H+ + UMP | cytosol | 2.4.2.9 | 1599__SBML_DOTDSBML_DOT__peg_._1805 and 1599__SBML_DOTDSBML_DOT__peg_._372 | -
rxn01366_c: Uridine:phosphate alpha-D-ribosyltransferase | Phosphate + Uridine <-> Uracil + Ribose 1-phosphate | cytosol | 2.4.2.2, 2.4.2.3 | 1599__SBML_DOTDSBML_DOT__peg_._1019 | -
rxn01648_c: Cytidine:orthophosphate alpha-D-ribosyltransferase | Phosphate + Cytidine <-> Cytosine + Ribose 1-phosphate | cytosol | 2.4.2.2 | 1599__SBML_DOTDSBML_DOT__peg_._1019 | -
rxn00717_c: Cytosine aminohydrolase | H2O + H+ + Cytosine -> NH3 + Uracil | cytosol | 3.5.4.1 | 1599__SBML_DOTDSBML_DOT__peg_._1744 or 1599__SBML_DOTDSBML_DOT__peg_._1855 | -
rxn01360_c: (S)-dihydroorotate:fumarate oxidoreductase | O2 + S-Dihydroorotate -> H2O2 + Orotate | cytosol | 1.3.3.1, 1.3.98.1 | 1599__SBML_DOTDSBML_DOT__peg_._1435 | -
rxn01362_c: Orotidine-5'-phosphate:diphosphate phospho-alpha-D-ribosyl-transferase | PRPP + Orotate -> PPi + H+ + Orotidylic acid | cytosol | 2.4.2.10 | 1599__SBML_DOTDSBML_DOT__peg_._1814 or 1599__SBML_DOTDSBML_DOT__peg_._1379 | -
rxn00710_c: orotidine-5'-phosphate carboxy-lyase (UMP-forming) | H+ + Orotidylic acid -> CO2 + UMP | cytosol | 4.1.1.23 | 1599__SBML_DOTDSBML_DOT__peg_._1813 | -
rxn01368_c: Cytidine aminohydrolase | H2O + H+ + Cytidine -> NH3 + Uridine | cytosol | 3.5.4.5 | 1599__SBML_DOTDSBML_DOT__peg_._1364 | -